Valine, leucine and isoleucine biosynthesis in an organism or community that the file does not name
Subsystem of Pseudomonas_E_iridis_S13_bc10_testmultiplegenomes (TheMEMOLab/SalmonMicrobialGenomeAtlas_SMGA), a genome-scale metabolic model of an organism or community that the file does not name. It holds 12 reactions and 10 genes.
The model file names no subsystems; reactions are grouped by the subsystem or pathway that their identifiers have in BiGG, VMH, KEGG or MetaCyc, so a group may be only a fragment of its pathway.

reaction | equation | compartment | EC | gene rule | PMID
R_rxn00735: 2R 3S 3 methylmalate NAD plus oxidoreductase | CO2 + Nicotinamide adenine dinucleotide - reduced + 2-Oxobutanoate <-> Nicotinamide adenine dinucleotide + D-erythro-3-Methylmalate | cytosol | 1.1.1.85 | Pseudomonas_E_iridis_S13_bc10__testmultiplegenomes.RAST.CDS.2526 | -
R_rxn00904: L Valine pyruvate aminotransferase | Pyruvate + L-Valine <-> L-Alanine + 3-Methyl-2-oxobutanoate | cytosol | 2.6.1.66 | Pseudomonas_E_iridis_S13_bc10__testmultiplegenomes.RAST.CDS.5478 | -
R_rxn00902: acetyl CoA 3 methyl 2 oxobutanoate C acetyltransferase thioester hydrolysing carboxymethyl forming | H2O + Acetyl-CoA + 3-Methyl-2-oxobutanoate -> H+ + Coenzyme A + 3-Carboxy-3-hydroxy-4-methylpentanoate | cytosol | 2.3.3.13, 4.1.3.12 | Pseudomonas_E_iridis_S13_bc10__testmultiplegenomes.RAST.CDS.5697 | -
R_rxn02789: 2 Isopropylmalate hydro lyase | 3-Carboxy-3-hydroxy-4-methylpentanoate <-> H2O + 2-Isopropylmaleate | cytosol | 4.2.1.33 | Pseudomonas_E_iridis_S13_bc10__testmultiplegenomes.RAST.CDS.2528 or (Pseudomonas_E_iridis_S13_bc10__testmultiplegenomes.RAST.CDS.2529 and Pseudomonas_E_iridis_S13_bc10__testmultiplegenomes.RAST.CDS.2528) or Pseudomonas_E_iridis_S13_bc10__testmultiplegenomes.RAST.CDS.2529 | -
R_rxn02811: 3 Isopropylmalate hydro lyase | 3-Carboxy-2-hydroxy-4-methylpentanoate <-> H2O + 2-Isopropylmaleate | cytosol | 4.2.1.33 | Pseudomonas_E_iridis_S13_bc10__testmultiplegenomes.RAST.CDS.2528 or (Pseudomonas_E_iridis_S13_bc10__testmultiplegenomes.RAST.CDS.2528 and Pseudomonas_E_iridis_S13_bc10__testmultiplegenomes.RAST.CDS.2529) or Pseudomonas_E_iridis_S13_bc10__testmultiplegenomes.RAST.CDS.2529 | -
R_rxn01573: L Isoleucine NAD plus oxidoreductasedeaminating | H2O + Nicotinamide adenine dinucleotide + L-Isoleucine <-> H+ + Ammonium + Nicotinamide adenine dinucleotide - reduced + (S)-3-Methyl-2-oxopentanoate | cytosol | 1.4.1.9 | Pseudomonas_E_iridis_S13_bc10__testmultiplegenomes.RAST.CDS.3540 | -
R_rxn03062: 3 Isopropylmalate NAD plus oxidoreductase | Nicotinamide adenine dinucleotide + 3-Carboxy-2-hydroxy-4-methylpentanoate <-> H+ + Nicotinamide adenine dinucleotide - reduced + 3-Carboxy-4-methyl-2-oxopentanoate | cytosol | 1.1.1.85 | Pseudomonas_E_iridis_S13_bc10__testmultiplegenomes.RAST.CDS.2526 | -
R_rxn01208: R01652 | H+ + 3-Carboxy-4-methyl-2-oxopentanoate -> CO2 + 4-Methyl-2-oxopentanoate | cytosol | - | unknown gene | -
R_rxn03068: 2 3 Dihydroxy 3 methylbutanoate NADP plus oxidoreductase isomerizing | Nicotinamide adenine dinucleotide phosphate + (R)-2,3-Dihydroxy-3-methylbutanoate <-> H+ + Nicotinamide adenine dinucleotide phosphate - reduced + 2-Oxo-3-hydroxyisovalerate | cytosol | 1.1.1.86 | Pseudomonas_E_iridis_S13_bc10__testmultiplegenomes.RAST.CDS.5495 | -
R_rxn03435: 2 3 Dihydroxy 3 methylpentanoate NADP plus oxidoreductase isomerizing | Nicotinamide adenine dinucleotide phosphate + (R)-2,3-Dihydroxy-3-methylpentanoate <-> H+ + Nicotinamide adenine dinucleotide phosphate - reduced + (R)-3-Hydroxy-3-methyl-2-oxopentanoate | cytosol | 1.1.1.86 | Pseudomonas_E_iridis_S13_bc10__testmultiplegenomes.RAST.CDS.5495 | -
R_rxn03437: 2 3 Dihydroxy 3 methylpentanoate hydro lyase | (R)-2,3-Dihydroxy-3-methylpentanoate -> H2O + (S)-3-Methyl-2-oxopentanoate | cytosol | 4.2.1.9 | Pseudomonas_E_iridis_S13_bc10__testmultiplegenomes.RAST.CDS.4878 | -
R_rxn08043: pyruvate 2 oxobutanoate acetaldehydetransferase decarboxylating | H+ + Pyruvate + 2-Oxobutanoate -> CO2 + (S)-2-Aceto-2-hydroxybutanoate | cytosol | 2.2.1.6 | Pseudomonas_E_iridis_S13_bc10__testmultiplegenomes.RAST.CDS.5493 or Pseudomonas_E_iridis_S13_bc10__testmultiplegenomes.RAST.CDS.5494 | -

Genes: Pseudomonas_E_iridis_S13_bc10__testmultiplegenomes.RAST.CDS.2526, Pseudomonas_E_iridis_S13_bc10__testmultiplegenomes.RAST.CDS.5697, Pseudomonas_E_iridis_S13_bc10__testmultiplegenomes.RAST.CDS.5478, Pseudomonas_E_iridis_S13_bc10__testmultiplegenomes.RAST.CDS.3540, Pseudomonas_E_iridis_S13_bc10__testmultiplegenomes.RAST.CDS.2528, Pseudomonas_E_iridis_S13_bc10__testmultiplegenomes.RAST.CDS.2529, Pseudomonas_E_iridis_S13_bc10__testmultiplegenomes.RAST.CDS.5495, Pseudomonas_E_iridis_S13_bc10__testmultiplegenomes.RAST.CDS.4878, Pseudomonas_E_iridis_S13_bc10__testmultiplegenomes.RAST.CDS.5493, Pseudomonas_E_iridis_S13_bc10__testmultiplegenomes.RAST.CDS.5494